AGORA2 Klebsiella pneumoniae subsp pneumoniae KPNIH10: Sphingolipid metabolism
Organism: Klebsiella pneumoniae subsp pneumoniae KPNIH10
12 reactions and 14 genes.
Reactions are grouped by the subsystem they have in other AGORA2 strains.

1. N-Acetyl-D-galactosaminyl-(N-acetylneuraminyl)-D-galactosyl-D-glucosylceramide Hydrolase (AGAGGCERH)
   N-Acetyl-D-galactosaminyl-1,4-beta-N-acetylneuraminyl-2,3-alpha-D- galactosyl-1,4-beta-D-glucosylceramide + H2O ⇌ N-acetylneuraminate + GA2  (cytoplasm)
   Genes: KPNIH10_RS14990 or WP_004151964.1 or WP_002912825.1 or KPNIH10_RS21325 or KPNIH10_RS22200

2. (N-Acetylneuraminyl)-D-galactosyl-D-glucosylceramide hydrolase (DGALGCH)
   beta-D-Galactosyl-1,4-beta-D-glucosylceramide + N-acetylneuraminate ⇌ alpha-N-acetylneuraminosyl-(2->3)-beta-D-galactosyl-(1->4)-beta-D-glucosylceramide(1-) + H2O  (cytoplasm)
   Genes: KPNIH10_RS14990 or KPNIH10_RS22200 or KPNIH10_RS21325 or WP_004151964.1 or WP_002912825.1

3. beta-D-Galactosyl-1,4-beta-D-glucosylceramide galactohydrolase (BGBGCGH)
   beta-D-Galactosyl-1,4-beta-D-glucosylceramide + H2O ⇌ D-Galactose + D-glucosyl-N-acylsphingosine  (cytoplasm)
   Genes: KPNIH10_RS13055 or KPNIH10_RS06135 or KPNIH10_RS27410 or WP_002892001.1

4. beta-D-Galactosyl-1,4-beta-D-glucosylceramide galactohydrolase (BGSLGCGH)
   beta-D-Galactosyl-1,4-beta-D-glucosylceramide + H2O ⇌ beta D-Galactose + D-glucosyl-N-acylsphingosine  (cytoplasm)
   Genes: KPNIH10_RS06135 or WP_002892001.1 or KPNIH10_RS27410 or KPNIH10_RS13055

5. Phosphatidate Phosphatase (HMR_0767), EC 3.1.3.4
   ceramide 1-phosphate(2-) + H2O → N-acylsphingosine + phosphate  (cytoplasm)
   Genes: WP_002911505.1

6. Sphingomyelin Synthase (Homo Sapiens) (SMS)
   N-acylsphingosine + Phosphatidylcholine → diglyceride + sphingomyelin betaine  (cytoplasm)
   Genes: WP_002921035.1

7. Sphingomyelin Phosphodiesterase (HMR_0795), EC 3.1.4.12
   H2O + sphingomyelin betaine → choline phosphate(1-) + N-acylsphingosine + H+  (cytoplasm)
   Genes: KPNIH10_RS02460 or WP_002886704.1

8. S-Adenosyl-L-Methionine:Phosphodimethylethanolamine N-Methyltransferase (r0789), EC 2.1.1.103
   Phosphodimethylethanolamine + S-Adenosyl-L-methionine ⇌ S-Adenosyl-L-homocysteine + choline phosphate(1-)  (cytoplasm)
   Genes: WP_004150429.1

9. S-Adenosyl-L-Methionine:Methylethanolamine Phosphate N-Methyltransferase (r0788), EC 2.1.1.103
   N-methylethanolaminium phosphate(1-) + S-Adenosyl-L-methionine ⇌ Phosphodimethylethanolamine + S-Adenosyl-L-homocysteine + 2 H+  (cytoplasm)
   Genes: WP_004150429.1

10. Phosphatidate Phosphatase (HMR_0775), EC 3.1.3.4
   H2O + sphingosine 1-phosphate(1-) → phosphate + sphingosine(1+)  (cytoplasm)
   Genes: WP_002911505.1

11. Sialidase, Cytosol (Neu2) (NEU21)
   N-acetylneuraminosyl-D-galactosyl-N-acetyl-D-galactosaminyl-(N-acetylneuraminosyl)-D-galactosyl-D-glucosylceramide dianion + H2O → N-acetylneuraminate + ganglioside GM1  (cytoplasm)
   Genes: KPNIH10_RS14990 or KPNIH10_RS21325 or KPNIH10_RS22200 or WP_004151964.1 or WP_002912825.1

12. 3-Sn-Phosphatidate Phosphohydrolase Sphingolipid Metabolism (r0787), EC 3.1.3.4
   H2O + (2S,3R)-2-azaniumyl-3-hydroxyoctadecyl phosphate → phosphate + sphinganine(1+)  (cytoplasm)
   Genes: WP_002911505.1